Glycine, serine and threonine metabolism in Lacticaseibacillus rhamnosus
Subsystem of Lactobacillus rhamnosus strain 40f (Tjmoutinho/Lactobacillus), a genome-scale metabolic model of Lacticaseibacillus rhamnosus. It holds 20 reactions and 23 genes.
The model file names no subsystems; reactions are grouped by the subsystem or pathway that their identifiers have in BiGG, VMH, KEGG or MetaCyc, so a group may be only a fragment of its pathway.

reaction | equation | compartment | EC | gene rule | PMID
ATP:L-aspartate 4-phosphotransferase | ATP + L-Aspartate ⇌ ADP + 4-Phospho-L-aspartate | cytosol | 2.7.2.4 | 47715__SBML_DOTcSBML_DOT__peg_._143 or 47715__SBML_DOTcSBML_DOT__peg_._772 or 47715__SBML_DOTcSBML_DOT__peg_._773 | -
L-Aspartate-4-semialdehyde:NADP+ oxidoreductase (phosphorylating) | NADPH + H+ + 4-Phospho-L-aspartate → NADP + Phosphate + L-Aspartate4-semialdehyde | cytosol | 1.2.1.11 | 47715__SBML_DOTcSBML_DOT__peg_._769 or 47715__SBML_DOTcSBML_DOT__peg_._769 | -
L-Homoserine:NAD+ oxidoreductase | NAD + L-Homoserine ⇌ NADH + H+ + L-Aspartate4-semialdehyde | cytosol | 1.1.1.3 | 47715__SBML_DOTcSBML_DOT__peg_._142 or 47715__SBML_DOTcSBML_DOT__peg_._142 | -
L-Homoserine:NADP+ oxidoreductase | NADP + L-Homoserine ⇌ NADPH + H+ + L-Aspartate4-semialdehyde | cytosol | 1.1.1.3 | 47715__SBML_DOTcSBML_DOT__peg_._142 or 47715__SBML_DOTcSBML_DOT__peg_._142 | -
ATP:(R)-glycerate 3-phosphotransferase | ATP + Glycerate ⇌ ADP + H+ + 3-Phosphoglycerate | cytosol | 2.7.1.31 | 47715__SBML_DOTcSBML_DOT__peg_._1709 | -
3-Phospho-D-glycerate:NAD+ 2-oxidoreductase | NAD + 3-Phosphoglycerate ⇌ NADH + H+ + 3-Phosphonooxypyruvate | cytosol | 1.1.1.95 | 47715__SBML_DOTcSBML_DOT__peg_._2138 or 47715__SBML_DOTcSBML_DOT__peg_._2278 or 47715__SBML_DOTcSBML_DOT__peg_._2846 | -
D-Glycerate:NADP+ 2-oxidoreductase | NADP + Glycerate ⇌ NADPH + H+ + Hydroxypyruvate | cytosol | 1.1.1.79, 1.1.1.81 | 47715__SBML_DOTcSBML_DOT__peg_._1865 or 47715__SBML_DOTcSBML_DOT__peg_._1865 | -
D-Glycerate:NAD+ 2-oxidoreductase | NAD + Glycerate ⇌ NADH + H+ + Hydroxypyruvate | cytosol | 1.1.1.26, 1.1.1.29, 1.1.1.81 | 47715__SBML_DOTcSBML_DOT__peg_._1865 or 47715__SBML_DOTcSBML_DOT__peg_._1865 or 47715__SBML_DOTcSBML_DOT__peg_._1865 | -
ATP:L-homoserine O-phosphotransferase | ATP + L-Homoserine ⇌ ADP + H+ + O-Phospho-L-homoserine | cytosol | 2.7.1.39 | 47715__SBML_DOTcSBML_DOT__peg_._140 | -
O-phospho-L-homoserine phosphate-lyase (adding water;L-threonine-forming) | H2O + O-Phospho-L-homoserine → Phosphate + L-Threonine | cytosol | 4.2.3.1, 4.2.99.2 | 47715__SBML_DOTcSBML_DOT__peg_._141 | -
rxn12191 | NADP + Choline ⇌ NADPH + H+ + Betaine aldehyde | cytosol | 1.1.1.-, 1.1.1.1 | 47715__SBML_DOTcSBML_DOT__peg_._1286 or 47715__SBML_DOTcSBML_DOT__peg_._968 | -
choline dehydrogenase | NAD + Choline ⇌ NADH + H+ + Betaine aldehyde | cytosol | 1.1.1.1 | 47715__SBML_DOTcSBML_DOT__peg_._1286 or 47715__SBML_DOTcSBML_DOT__peg_._968 | -
L-cystathionine cysteine-lyase (deaminating; 2-oxobutanoate-forming) | H2O + Cystathionine → NH3 + L-Cysteine + 2-Oxobutyrate | cytosol | 4.4.1.1 | 47715__SBML_DOTcSBML_DOT__peg_._1731 | -
S-Adenosyl-L-methionine:glycine N-methyltransferase | S-Adenosyl-homocysteine + H+ + Sarcosine → S-Adenosyl-L-methionine + Glycine | cytosol | 2.1.1.156, 2.1.1.162, 2.1.1.20 | - | -
5,10-Methylenetetrahydrofolate:glycine hydroxymethyltransferase | H2O + Glycine + 5-10-Methylenetetrahydrofolate ⇌ L-Serine + Tetrahydrofolate | cytosol | 2.1.2.1 | 47715__SBML_DOTcSBML_DOT__peg_._2082 | -
L-serine ammonia-lyase | L-Serine → NH3 + Pyruvate | cytosol | 4.2.1.13, 4.3.1.17, 4.3.1.19 | 47715__SBML_DOTcSBML_DOT__peg_._2038 and 47715__SBML_DOTcSBML_DOT__peg_._2039 | -
L-serine hydro-lyase [adding 1-C-(indol-3-yl)glycerol 3-phosphate; L-tryptophan and glyceraldehyde-3-phosphate-forming] | L-Serine + Indoleglycerol phosphate → H2O + L-Tryptophan + Glyceraldehyde3-phosphate | cytosol | 4.2.1.20 | 47715__SBML_DOTcSBML_DOT__peg_._792 and 47715__SBML_DOTcSBML_DOT__peg_._793 | -
S-aminomethyldihydrolipoylprotein:(6S)-tetrahydrofolate aminomethyltransferase (ammonia-forming) | Tetrahydrofolate + S-Aminomethyldihydrolipoylprotein → NH3 + 5-10-Methylenetetrahydrofolate + Dihydrolipolprotein | cytosol | 2.1.2.10 | 47715__SBML_DOTcSBML_DOT__peg_._2063 or 47715__SBML_DOTcSBML_DOT__peg_._1976 | -
dihydrolipoylprotein:NAD+ oxidoreductase | NAD + Dihydrolipolprotein ⇌ NADH + H+ + Lipoylprotein | cytosol | 1.8.1.4 | 47715__SBML_DOTcSBML_DOT__peg_._2063 or 47715__SBML_DOTcSBML_DOT__peg_._2063 | -
L-Arginine:glycine amidinotransferase | Glycine + L-Arginine ⇌ Ornithine + Glycocyamine | cytosol | 2.1.4.1 | 47715__SBML_DOTcSBML_DOT__peg_._1036 | -

Genes: 47715__SBML_DOTcSBML_DOT__peg_._2038, 47715__SBML_DOTcSBML_DOT__peg_._2039, 47715__SBML_DOTcSBML_DOT__peg_._2063, 47715__SBML_DOTcSBML_DOT__peg_._143, 47715__SBML_DOTcSBML_DOT__peg_._772, 47715__SBML_DOTcSBML_DOT__peg_._773, 47715__SBML_DOTcSBML_DOT__peg_._1709, 47715__SBML_DOTcSBML_DOT__peg_._2082, 47715__SBML_DOTcSBML_DOT__peg_._142, 47715__SBML_DOTcSBML_DOT__peg_._769, 47715__SBML_DOTcSBML_DOT__peg_._1865, 47715__SBML_DOTcSBML_DOT__peg_._140, 47715__SBML_DOTcSBML_DOT__peg_._1036, 47715__SBML_DOTcSBML_DOT__peg_._1286, 47715__SBML_DOTcSBML_DOT__peg_._968, 47715__SBML_DOTcSBML_DOT__peg_._141, 47715__SBML_DOTcSBML_DOT__peg_._2138, 47715__SBML_DOTcSBML_DOT__peg_._2278, 47715__SBML_DOTcSBML_DOT__peg_._2846, 47715__SBML_DOTcSBML_DOT__peg_._1976, 47715__SBML_DOTcSBML_DOT__peg_._1731, 47715__SBML_DOTcSBML_DOT__peg_._792, 47715__SBML_DOTcSBML_DOT__peg_._793